Lactobacillus kitasatonis DSM 16761 = JCM 1039 (Tjmoutinho/Lactobacillus): Cysteine and methionine metabolism
Organism: Lactobacillus kitasatonis DSM 16761 = JCM 1039
7 reactions and 9 genes.
The model file names no subsystems; reactions are grouped by the subsystem or pathway that their identifiers have in BiGG, VMH, KEGG or MetaCyc, so a group may be only a fragment of its pathway.

reaction | equation | compartment | EC | gene rule | PMID
Methylthioadenosine methylthioribohydrolase | H2O + 5-Methylthioadenosine <=> Adenine + 5-Methylthio-D-ribose | cytosol | 3.2.2.16, 3.2.2.9 | 1423767_._3_._peg_._1909 and 1423767_._3_._peg_._1909 | -
S-Adenosyl-L-homocysteine homocysteinylribohydrolase | H2O + S-Adenosyl-homocysteine <=> Adenine + S-Ribosylhomocysteine | cytosol | 3.2.2.9 | 1423767_._3_._peg_._1909 and 1423767_._3_._peg_._1909 | -
O3-acetyl-L-serine:hydrogen-sulfide 2-amino-2-carboxyethyltransferase | H2S + O-Acetyl-L-serine => Acetate + L-Cysteine | cytosol | 2.5.1.47, 2.5.1.65 | 1423767_._3_._peg_._1660 | -
3-Mercaptolactate:NAD+ oxidoreductase | NAD + 3-Mercaptolactate <=> NADH + H+ + Mercaptopyruvate | cytosol | 1.1.1.27 | 1423767_._3_._peg_._173 or 1423767_._3_._peg_._517 or 1423767_._3_._peg_._957 | -
Succinyl-CoA:L-homoserine O-succinyltransferase | Succinyl-CoA + L-Homoserine => CoA + O-Succinyl-L-homoserine | cytosol | 2.3.1.46 | 1423767_._3_._peg_._1658 or 1423767_._3_._peg_._1659 | -
S-Adenosyl-L-methionine:L-homocysteine S-methyltransferase | S-Adenosyl-L-methionine + Homocysteine => S-Adenosyl-homocysteine + L-Methionine + H+ | cytosol | 2.1.1.10 | 1423767_._3_._peg_._57 | -
ATP:L-methionine S-adenosyltransferase | H2O + ATP + L-Methionine => Phosphate + PPi + S-Adenosyl-L-methionine + H+ | cytosol | 2.5.1.6 | 1423767_._3_._peg_._353 | -

Genes: 1423767_._3_._peg_._1909, 1423767_._3_._peg_._57, 1423767_._3_._peg_._1660, 1423767_._3_._peg_._353, 1423767_._3_._peg_._173, 1423767_._3_._peg_._517, 1423767_._3_._peg_._957, 1423767_._3_._peg_._1658, 1423767_._3_._peg_._1659